Pathway: Metabolic pathways - Vagococcus teuberi (part 3 of 4)
KEGG pathway vte01100
Organism: Vagococcus teuberi (Prokaryotes > Bacteria > Bacilli > Vagococcus)
The steps and any description are KEGG's general ones. This genome's genes are matched to them by orthology.

Further reactions
* Ascorbate <=> L-Ascorbate 6-phosphate. Protein N(pi)-phospho-L-histidine + Ascorbate <=> Protein histidine + L-Ascorbate 6-phosphate (R07671, EC 2.7.1.194). Catalysed by ascorbate PTS system EIIB component: BHY08_01555.
* L-Serine <=> Pyruvate. L-Serine <=> Pyruvate + Ammonia (R00220, EC 4.3.1.17, 4.3.1.19). Catalysed by L-serine dehydratase: BHY08_02430, BHY08_02435; threonine dehydratase: BHY08_09735.
* 3-Aminopropanal <=> beta-Alanine. 3-Aminopropanal + NAD+ + H2O <=> beta-Alanine + NADH + H+ (R00904, EC 1.2.1.3). Catalysed by aldehyde dehydrogenase (NAD+): BHY08_01060, BHY08_03710.
* L-Glutamate + L-Cysteine <=> gamma-L-Glutamyl-L-cysteine. ATP + L-Glutamate + L-Cysteine <=> ADP + Orthophosphate + gamma-L-Glutamyl-L-cysteine (R00894, EC 6.3.2.2). Catalysed by glutamate---cysteine ligase / glutathione synthase: BHY08_01035.
* Decaprenol phosphate + UDP-N-acetyl-D-glucosamine <=> GlcNAc-pyrophosphoryldecaprenol. UDP-N-acetyl-D-glucosamine + Decaprenol phosphate <=> UMP + GlcNAc-pyrophosphoryldecaprenol (R12075, EC 2.7.8.35). Catalysed by UDP-GlcNAc:undecaprenyl-phosphate/decaprenyl-phosphate GlcNAc-1-phosphate transferase: BHY08_07900.
* 1D-myo-Inositol 3-phosphate <=> myo-Inositol. 1D-myo-Inositol 3-phosphate + H2O <=> myo-Inositol + Orthophosphate (R01187, EC 3.1.3.25). Catalysed by myo-inositol-1(or 4)-monophosphatase: BHY08_04910.
* N4-Acetylaminobutanal <=> 4-Acetamidobutanoate. N4-Acetylaminobutanal + NAD+ + H2O <=> 4-Acetamidobutanoate + NADH + H+ (R05050, EC 1.2.1.3). Catalysed by aldehyde dehydrogenase (NAD+): BHY08_01060, BHY08_03710.
* Dihydrolipoylprotein <=> Lipoylprotein. Dihydrolipoylprotein + NAD+ <=> Lipoylprotein + NADH + H+ (R03815, EC 1.8.1.4). Catalysed by dihydrolipoyl dehydrogenase: BHY08_04490, BHY08_08220.
* 1-Acyl-sn-glycerol 3-phosphate <=> Phosphatidate. Phosphatidate + CoA <=> 1-Acyl-sn-glycerol 3-phosphate + Acyl-CoA (R02241, EC 2.3.1.51). Catalysed by 1-acyl-sn-glycerol-3-phosphate acyltransferase: BHY08_09825.
* 2,5-Dioxopentanoate <=> 2-Oxoglutarate. 2,5-Dioxopentanoate + NADP+ + H2O <=> 2-Oxoglutarate + NADPH + H+ (R00264, EC 1.2.1.3). Catalysed by aldehyde dehydrogenase (NAD+): BHY08_01060, BHY08_03710.
* (S)-1-Pyrroline-5-carboxylate <=> L-Proline. L-Proline + NAD+ <=> (S)-1-Pyrroline-5-carboxylate + NADH + H+ (R01248, EC 1.5.1.2). Catalysed by pyrroline-5-carboxylate reductase: BHY08_05400.
* 1,6-Anhydro-N-acetyl-beta-muramate <=> N-Acetylmuramic acid 6-phosphate. ATP + 1,6-Anhydro-N-acetyl-beta-muramate + H2O <=> ADP + N-Acetylmuramic acid 6-phosphate (R12755, EC 2.7.1.170). Catalysed by anhydro-N-acetylmuramic acid kinase: BHY08_01125.
* Prephenate <=> 3-(4-Hydroxyphenyl)pyruvate. Prephenate + NAD+ <=> 3-(4-Hydroxyphenyl)pyruvate + CO2 + NADH + H+ (R01728, EC 1.3.1.12). Catalysed by prephenate dehydrogenase: BHY08_05175.
* Phosphatidate <=> CDP-diacylglycerol. CTP + Phosphatidate <=> Diphosphate + CDP-diacylglycerol (R01799, EC 2.7.7.41). Catalysed by phosphatidate cytidylyltransferase: BHY08_03545.
* Dihydrolipoylprotein <=> Enzyme N6-(dihydrolipoyl)lysine. Dihydrolipoylprotein + Lipoyl-carrier protein E2 <=> Glycine cleavage system H + Enzyme N6-(dihydrolipoyl)lysine (R12432, EC 2.3.1.204). Catalysed by lipoyl-[GcvH]:protein N-lipoyltransferase: BHY08_03690.
* L-Arogenate <=> L-Phenylalanine. L-Arogenate <=> L-Phenylalanine + H2O + CO2 (R00691, EC 4.2.1.51). Catalysed by prephenate dehydratase: BHY08_05190.
* gamma-L-Glutamyl-L-cysteine <=> Glutathione. ATP + gamma-L-Glutamyl-L-cysteine + Glycine <=> ADP + Orthophosphate + Glutathione (R00497, EC 6.3.2.3). Catalysed by glutamate---cysteine ligase / glutathione synthase: BHY08_01035.
* D-Glucose 1-phosphate <=> D-Glucose 6-phosphate (R08639, EC 5.4.2.2). Catalysed by phosphoglucomutase: BHY08_01800, BHY08_06130.
* UDP-N-acetyl-alpha-D-glucosamine <=> UDP-N-acetyl-D-mannosamine (R00420, EC 5.1.3.14). Catalysed by UDP-N-acetylglucosamine 2-epimerase (non-hydrolysing): BHY08_03035, BHY08_07775.
* D-Ribose 5-phosphate <=> 5-Phospho-alpha-D-ribose 1-diphosphate. ATP + D-Ribose 5-phosphate <=> AMP + 5-Phospho-alpha-D-ribose 1-diphosphate (R01049, EC 2.7.6.1). Catalysed by ribose-phosphate pyrophosphokinase: BHY08_02075.
* 2-Oxoadipate <=> Glutaryl-CoA. 2-Oxoadipate + CoA + NAD+ <=> Glutaryl-CoA + CO2 + NADH + H+ (R01933, EC 1.2.1.-). Catalysed by dihydrolipoyl dehydrogenase: BHY08_04490, BHY08_08220.
* Malonyl-[acyl-carrier protein] + Hexadecanoyl-[acp] <=> 3-Oxostearoyl-[acp]. Hexadecanoyl-[acp] + Malonyl-[acyl-carrier protein] <=> 3-Oxostearoyl-[acp] + Acyl-carrier protein + CO2 (R07762, EC 2.3.1.179). Catalysed by 3-oxoacyl-[acyl-carrier-protein] synthase II: BHY08_05950.
* 3-Oxostearoyl-[acp] <=> (3R)-3-Hydroxyoctadecanoyl-[acyl-carrier protein]. 3-Oxostearoyl-[acp] + NADPH + H+ <=> (3R)-3-Hydroxyoctadecanoyl-[acyl-carrier protein] + NADP+ (R07763, EC 1.1.1.100). Catalysed by 3-oxoacyl-[acyl-carrier protein] reductase: BHY08_02055, BHY08_05955, BHY08_09115.
* (3R)-3-Hydroxyoctadecanoyl-[acyl-carrier protein] <=> (2E)-Octadecenoyl-[acp]. (3R)-3-Hydroxyoctadecanoyl-[acyl-carrier protein] <=> (2E)-Octadecenoyl-[acp] + H2O (R07764, EC 2.3.1.-, 4.2.1.-). Catalysed by 3-hydroxyacyl-[acyl-carrier-protein] dehydratase: BHY08_05940.
* (2E)-Octadecenoyl-[acp] <=> Octadecanoyl-[acyl-carrier protein]. (2E)-Octadecenoyl-[acp] + NADH + H+ <=> Octadecanoyl-[acyl-carrier protein] + NAD+ (R07765, EC 1.3.1.9). Catalysed by enoyl-[acyl-carrier protein] reductase II: BHY08_05965.
* Octanoic acid <=> [Lipoyl-carrier protein E2]-N6-octanoyl-L-lysine. ATP + Octanoic acid + Lipoyl-carrier protein E2 <=> [Lipoyl-carrier protein E2]-N6-octanoyl-L-lysine + AMP + Diphosphate (R12429, EC 6.3.1.20). Catalysed by lipoate---protein ligase: BHY08_02485.
* Retinol <=> Retinal. Retinol + NAD+ <=> Retinal + NADH + H+ (R02124, EC 1.1.1.1). Catalysed by S-(hydroxymethyl)glutathione dehydrogenase / alcohol dehydrogenase: BHY08_10625.
* CoA <=> Acyl-carrier protein. CoA + Apo-[acyl-carrier protein] <=> Adenosine 3',5'-bisphosphate + Acyl-carrier protein (R01625, EC 2.7.8.7). Catalysed by holo-[acyl-carrier protein] synthase: BHY08_00705.
* Acetoacetyl-CoA <=> (S)-3-Hydroxybutanoyl-CoA. (S)-3-Hydroxybutanoyl-CoA + NADP+ <=> Acetoacetyl-CoA + NADPH + H+ (R01976, EC 1.1.1.157). Catalysed by 3-hydroxybutyryl-CoA dehydrogenase: BHY08_08265.
* Propanoyl-CoA <=> Propanoyl phosphate. Propanoyl-CoA + Orthophosphate <=> Propanoyl phosphate + CoA (R00921, EC 2.3.1.8). Catalysed by phosphate acetyltransferase: BHY08_02175.
* Propanoyl-CoA <=> Enzyme N6-(S-propyldihydrolipoyl)lysine. Propanoyl-CoA + Enzyme N6-(dihydrolipoyl)lysine <=> CoA + Enzyme N6-(S-propyldihydrolipoyl)lysine (R10998, EC 2.3.1.168). Catalysed by 2-oxoisovalerate dehydrogenase E2 component (dihydrolipoyl transacylase): BHY08_04505.
* L-Glutamate <=> L-Glutamine. L-Glutamine + H2O <=> L-Glutamate + Ammonia (R00256, EC 3.5.1.2, 6.3.5.5). Catalysed by glutaminase: BHY08_03285; carbamoyl-phosphate synthase large subunit: BHY08_05335; carbamoyl-phosphate synthase small subunit: BHY08_05340; phosphoribosylformylglycinamidine synthase subunit PurQ / glutaminase: BHY08_07490.
* L-Glutamate <=> D-Glutamate (R00260, EC 5.1.1.3). Catalysed by glutamate racemase: BHY08_06080.
* Pyridoxine <=> Pyridoxine phosphate. ATP + Pyridoxine <=> ADP + Pyridoxine phosphate (R01909, EC 2.7.1.35). Catalysed by pyridoxine kinase: BHY08_08640.
* Glycine <=> L-Threonine. L-Threonine <=> Glycine + Acetaldehyde (R00751, EC 4.1.2.48). Catalysed by threonine aldolase: BHY08_04095.
* Ammonia <=> Carbamoyl phosphate. ATP + Ammonia + HCO3- <=> ADP + Carbamoyl phosphate + H2O (R00150, EC 2.7.2.2). Catalysed by carbamate kinase: BHY08_06440.
* L-Aspartate <=> D-Aspartate (R00491, EC 5.1.1.13). Catalysed by aspartate racemase: BHY08_03305.
* Acetaldehyde <=> Acetate. Acetaldehyde + NAD+ + H2O <=> Acetate + NADH + H+ (R00710, EC 1.2.1.3). Catalysed by aldehyde dehydrogenase (NAD+): BHY08_01060, BHY08_03710.
* Acetyl phosphate <=> Acetate. Acetyl phosphate + H2O <=> Acetate + Orthophosphate (R00317, EC 3.6.1.7). Catalysed by acylphosphatase: BHY08_04345.
* Pyruvate <=> Acetyl-CoA. Acetyl-CoA + Formate <=> CoA + Pyruvate (R00212, EC 2.3.1.54). Catalysed by formate C-acetyltransferase: BHY08_04840.
* Pyruvate <=> (S)-Lactate. (S)-Lactate + NAD+ <=> Pyruvate + NADH + H+ (R00703, EC 1.1.1.27). Catalysed by L-lactate dehydrogenase: BHY08_00385.
* Pyruvate <=> L-Cysteine. L-Cysteine + H2O <=> Hydrogen sulfide + Pyruvate + Ammonia (R00782, EC 4.4.1.13). Catalysed by cysteine-S-conjugate beta-lyase: BHY08_05380; cysteine-S-conjugate beta-lyase: BHY08_03880.
* L-Cystine <=> Thiocysteine. L-Cystine + H2O <=> Pyruvate + Ammonia + Thiocysteine (R02408, EC 4.4.1.13). Catalysed by cysteine-S-conjugate beta-lyase: BHY08_05380; cysteine-S-conjugate beta-lyase: BHY08_03880.
* D-Alanine <=> D-Alanyl-D-alanine. ATP + 2 D-Alanine <=> ADP + Orthophosphate + D-Alanyl-D-alanine (R01150, EC 6.3.2.4). Catalysed by D-alanine-D-alanine ligase: BHY08_00690.
* D-Alanine <=> O-D-Alanyl-poly(ribitol phosphate). ATP + D-Alanine + Poly(ribitol phosphate) <=> AMP + Diphosphate + O-D-Alanyl-poly(ribitol phosphate) (R02718, EC 6.1.1.13). Catalysed by D-alanine--poly(phosphoribitol) ligase subunit 1: BHY08_08135; D-alanine--poly(phosphoribitol) ligase subunit 2: BHY08_08125.
* 3-Sulfino-L-alanine <=> Sulfur dioxide. 3-Sulfino-L-alanine <=> L-Alanine + Sulfur dioxide (R00863, EC 4.1.1.12). Catalysed by aspartate 4-decarboxylase: BHY08_01720, BHY08_05240.
* L-Cysteine + [Enzyme]-cysteine <=> [Enzyme]-S-sulfanylcysteine. [Enzyme]-cysteine + L-Cysteine <=> [Enzyme]-S-sulfanylcysteine + L-Alanine (R07460, EC 2.8.1.7). Catalysed by cysteine desulfurase: BHY08_04390, BHY08_07935.
* Phosphoenolpyruvate <=> Pyruvate. Nucleoside triphosphate + Pyruvate <=> NDP + Phosphoenolpyruvate (R02320, EC 2.7.1.40). Catalysed by pyruvate kinase: BHY08_06265.
* 2-Oxoglutarate <=> Succinyl-CoA. 2-Oxoglutarate + CoA + NAD+ <=> Succinyl-CoA + CO2 + NADH + H+ (R08549, EC 1.2.1.105). Catalysed by dihydrolipoyl dehydrogenase: BHY08_04490, BHY08_08220.
* D-Glutamate <=> D-Glutamine. D-Glutamine + H2O <=> D-Glutamate + Ammonia (R01579, EC 3.5.1.2). Catalysed by glutaminase: BHY08_03285; phosphoribosylformylglycinamidine synthase subunit PurQ / glutaminase: BHY08_07490.
* 5'-Methylthioadenosine <=> 5'-S-Methyl-5'-thioinosine. 5'-Methylthioadenosine + H2O <=> 5'-S-Methyl-5'-thioinosine + Ammonia (R09660, EC 3.5.4.31). Catalysed by 5-methylthioadenosine/S-adenosylhomocysteine deaminase: BHY08_01695.
* 2-Hydroxy-6-oxoocta-2,4,7-trienoate <=> 3-Vinylcatechol. 3-Vinylcatechol + Oxygen <=> 2-Hydroxy-6-oxoocta-2,4,7-trienoate (R05404, EC 1.13.11.2). Catalysed by catechol 2,3-dioxygenase: BHY08_04750, BHY08_07025.
* (S)-Methylmalonate semialdehyde <=> Propanoyl-CoA. (S)-Methylmalonate semialdehyde + CoA + NAD+ <=> Propanoyl-CoA + CO2 + NADH + H+ (R00935, EC 1.2.1.27). Catalysed by malonate-semialdehyde dehydrogenase (acetylating) / methylmalonate-semialdehyde dehydrogenase: BHY08_01310.
* (S)-Methylmalonate semialdehyde <=> Methylmalonate. (S)-Methylmalonate semialdehyde + NAD+ + H2O <=> Methylmalonate + NADH + H+ (R03869, EC 1.2.1.3). Catalysed by aldehyde dehydrogenase (NAD+): BHY08_01060, BHY08_03710.
* 2-Methylpropanoyl-CoA <=> [Dihydrolipoyllysine-residue (2-methylpropanoyl)transferase] S-(2-methylpropanoyl)dihydrolipoyllysine. 2-Methylpropanoyl-CoA + Enzyme N6-(dihydrolipoyl)lysine <=> CoA + [Dihydrolipoyllysine-residue (2-methylpropanoyl)transferase] S-(2-methylpropanoyl)dihydrolipoyllysine (R02662, EC 2.3.1.168). Catalysed by 2-oxoisovalerate dehydrogenase E2 component (dihydrolipoyl transacylase): BHY08_04505.
* 2-Phenylacetamide <=> Phenylacetic acid. 2-Phenylacetamide + H2O <=> Phenylacetic acid + Ammonia (R02540, EC 3.5.1.4). Catalysed by amidase: BHY08_06505.
* Glycerone phosphate <=> Methylglyoxal. Glycerone phosphate <=> Methylglyoxal + Orthophosphate (R01016, EC 4.2.3.3). Catalysed by methylglyoxal synthase: BHY08_01205.
* 2-Deoxy-5-keto-D-gluconic acid 6-phosphate <=> 2-Deoxy-5-keto-D-gluconic acid. 2-Deoxy-5-keto-D-gluconic acid + ATP <=> 2-Deoxy-5-keto-D-gluconic acid 6-phosphate + ADP (R05661, EC 2.7.1.92). Catalysed by 5-dehydro-2-deoxygluconokinase: BHY08_01320.
* GTP <=> Guanosine 3'-diphosphate 5'-triphosphate. ATP + GTP <=> AMP + Guanosine 3'-diphosphate 5'-triphosphate (R00429, EC 2.7.6.5). Catalysed by GTP pyrophosphokinase: BHY08_08400.
* GDP <=> GTP. GTP + Pyruvate <=> GDP + Phosphoenolpyruvate (R00430, EC 2.7.1.40). Catalysed by pyruvate kinase: BHY08_06265.
* Guanine <=> GMP. GMP + Diphosphate <=> Guanine + 5-Phospho-alpha-D-ribose 1-diphosphate (R01229, EC 2.4.2.22, 2.4.2.8). Catalysed by hypoxanthine phosphoribosyltransferase: BHY08_00425; xanthine phosphoribosyltransferase: BHY08_06675.
* Xanthine <=> Xanthosine 5'-phosphate. Xanthosine 5'-phosphate + Diphosphate <=> Xanthine + 5-Phospho-alpha-D-ribose 1-diphosphate (R02142, EC 2.4.2.22, 2.4.2.8). Catalysed by hypoxanthine phosphoribosyltransferase: BHY08_00425; xanthine phosphoribosyltransferase: BHY08_06675.
* Xanthosine <=> Xanthine. Xanthosine + Orthophosphate <=> Xanthine + alpha-D-Ribose 1-phosphate (R02297, EC 2.4.2.1). Catalysed by purine-nucleoside phosphorylase: BHY08_00170; purine-nucleoside phosphorylase: BHY08_00175.
* dGTP <=> dGMP. dGTP + H2O <=> dGMP + Diphosphate (R01855, EC 3.6.1.-). Catalysed by XTP/dITP diphosphohydrolase: BHY08_04075.
* Deoxyguanosine <=> Guanine. Deoxyguanosine + Orthophosphate <=> Guanine + 2-Deoxy-D-ribose 1-phosphate (R01969, EC 2.4.2.1). Catalysed by purine-nucleoside phosphorylase: BHY08_00170; purine-nucleoside phosphorylase: BHY08_00175.
* GTP <=> dGTP. GTP + Formate <=> dGTP + CO2 + H2O (R11633, EC 1.1.98.6). Catalysed by ribonucleoside-triphosphate reductase (formate): BHY08_02455.
* Dihydrofolate <=> Folate. Dihydrofolate + NAD+ <=> Folate + NADH + H+ (R02235, EC 1.5.1.3). Catalysed by dihydrofolate reductase: BHY08_06315; dihydrofolate reductase (trimethoprim resistance protein): BHY08_08530.
* Folate <=> Tetrahydrofolate. Tetrahydrofolate + 2 NAD+ <=> Folate + 2 NADH + 2 H+ (R00937, EC 1.5.1.3). Catalysed by dihydrofolate reductase: BHY08_06315; dihydrofolate reductase (trimethoprim resistance protein): BHY08_08530.
* Tetrahydrofolate <=> Folinic acid. Folinic acid + L-Glutamate <=> Tetrahydrofolate + N-Formyl-L-glutamate (R03189, EC 2.1.2.5). Catalysed by glutamate formiminotransferase / 5-formyltetrahydrofolate cyclo-ligase: BHY08_07575.
* Folinic acid <=> 5,10-Methenyltetrahydrofolate. ATP + Folinic acid + H+ <=> ADP + Orthophosphate + 5,10-Methenyltetrahydrofolate (R02301, EC 6.3.3.2). Catalysed by glutamate formiminotransferase / 5-formyltetrahydrofolate cyclo-ligase: BHY08_07575; 5-formyltetrahydrofolate cyclo-ligase: BHY08_05805.
* Tetrahydrofolate <=> 10-Formyltetrahydrofolate. L-Methionyl-tRNA + 10-Formyltetrahydrofolate <=> Tetrahydrofolate + N-Formylmethionyl-tRNA (R03940, EC 2.1.2.9). Catalysed by methionyl-tRNA formyltransferase: BHY08_00750.
* Tetrahydrofolate <=> 5,10-Methenyltetrahydrofolate. 5'-Phosphoribosylglycinamide + 5,10-Methenyltetrahydrofolate + H2O <=> 5'-Phosphoribosyl-N-formylglycinamide + Tetrahydrofolate (R04326, EC 2.1.2.2). Catalysed by phosphoribosylglycinamide formyltransferase 1: BHY08_07470.
* Folate <=> Tetrahydrofolate. Tetrahydrofolate + 2 NADP+ <=> Folate + 2 NADPH + 2 H+ (R00940, EC 1.5.1.3). Catalysed by dihydrofolate reductase: BHY08_06315; dihydrofolate reductase (trimethoprim resistance protein): BHY08_08530.
* Dihydrofolate <=> Folate. Dihydrofolate + NADP+ <=> Folate + NADPH + H+ (R02236, EC 1.5.1.3). Catalysed by dihydrofolate reductase: BHY08_06315; dihydrofolate reductase (trimethoprim resistance protein): BHY08_08530.
* P1,P4-Bis(5'-adenosyl)tetraphosphate <=> ADP. P1,P4-Bis(5'-adenosyl)tetraphosphate + H2O <=> 2 ADP (R00125, EC 3.6.1.41). Catalysed by bis(5'-nucleosyl)-tetraphosphatase (symmetrical): BHY08_07410.
* Adenosine <=> Adenine. Adenosine + Orthophosphate <=> Adenine + alpha-D-Ribose 1-phosphate (R01561, EC 2.4.2.1). Catalysed by purine-nucleoside phosphorylase: BHY08_00170; purine-nucleoside phosphorylase: BHY08_00175.
* AMP <=> Adenine. AMP + Diphosphate <=> Adenine + 5-Phospho-alpha-D-ribose 1-diphosphate (R00190, EC 2.4.2.7). Catalysed by adenine phosphoribosyltransferase: BHY08_03335.
* dATP <=> dADP. dATP + Pyruvate <=> dADP + Phosphoenolpyruvate (R01138, EC 2.7.1.40). Catalysed by pyruvate kinase: BHY08_06265.
* dADP <=> dAMP. ATP + dAMP <=> ADP + dADP (R01547, EC 2.7.4.3). Catalysed by adenylate kinase: BHY08_10135.
* Deoxyadenosine <=> Adenine. Deoxyadenosine + Orthophosphate <=> Adenine + 2-Deoxy-D-ribose 1-phosphate (R02557, EC 2.4.2.1). Catalysed by purine-nucleoside phosphorylase: BHY08_00170; purine-nucleoside phosphorylase: BHY08_00175.
* ATP <=> dATP. ATP + Formate <=> dATP + CO2 + H2O (R11634, EC 1.1.98.6). Catalysed by ribonucleoside-triphosphate reductase (formate): BHY08_02455.
* 1-(5'-Phosphoribosyl)-5-amino-4-imidazolecarboxamide <=> 5-Amino-4-imidazolecarboxyamide. 1-(5'-Phosphoribosyl)-5-amino-4-imidazolecarboxamide + Diphosphate <=> 5-Amino-4-imidazolecarboxyamide + 5-Phospho-alpha-D-ribose 1-diphosphate (R04378, EC 2.4.2.7). Catalysed by adenine phosphoribosyltransferase: BHY08_03335.
* Hypoxanthine <=> Adenine. Adenine + H2O <=> Hypoxanthine + Ammonia (R01244, EC 3.5.4.2). Catalysed by adenine deaminase: BHY08_01690.
* Hypoxanthine <=> Deoxyinosine. Deoxyinosine + Orthophosphate <=> Hypoxanthine + 2-Deoxy-D-ribose 1-phosphate (R02748, EC 2.4.2.1). Catalysed by purine-nucleoside phosphorylase: BHY08_00170; purine-nucleoside phosphorylase: BHY08_00175.
* IMP <=> Hypoxanthine. IMP + Diphosphate <=> Hypoxanthine + 5-Phospho-alpha-D-ribose 1-diphosphate (R01132, EC 2.4.2.8). Catalysed by hypoxanthine phosphoribosyltransferase: BHY08_00425.
* IMP <=> GMP. IMP + Ammonia + NADP+ <=> GMP + NADPH + H+ (R01134, EC 1.7.1.7). Catalysed by GMP reductase: BHY08_06645.
* Dimethylallyl diphosphate <=> tRNA containing 6-isopentenyladenosine. Dimethylallyl diphosphate + tRNA adenine <=> Diphosphate + tRNA containing 6-isopentenyladenosine (R01122, EC 2.5.1.75). Catalysed by tRNA dimethylallyltransferase: BHY08_05760.
* 3-Methyl-2-oxobutanoic acid <=> L-Valine. L-Valine + Pyruvate <=> 3-Methyl-2-oxobutanoic acid + L-Alanine (R01215, EC 2.6.1.66). Catalysed by alanine-synthesizing transaminase: BHY08_02935.
* 3-Methyl-2-oxobutanoic acid <=> [Dihydrolipoyllysine-residue (2-methylpropanoyl)transferase] S-(2-methylpropanoyl)dihydrolipoyllysine. 3-Methyl-2-oxobutanoic acid + Enzyme N6-(lipoyl)lysine <=> [Dihydrolipoyllysine-residue (2-methylpropanoyl)transferase] S-(2-methylpropanoyl)dihydrolipoyllysine + CO2 (R01701, EC 1.2.4.4). Catalysed by 2-oxoisovalerate dehydrogenase E1 component subunit alpha: BHY08_04495; 2-oxoisovalerate dehydrogenase E1 component subunit beta: BHY08_04500.
* 2-Oxobutanoate <=> Propanoyl-CoA. 2-Oxobutanoate + CoA <=> Propanoyl-CoA + Formate (R06987, EC 2.3.1.54). Catalysed by formate C-acetyltransferase: BHY08_04840.
* 2-Oxobutanoate <=> 2-(alpha-Hydroxypropyl)thiamine diphosphate. 2-Oxobutanoate + Thiamin diphosphate <=> 2-(alpha-Hydroxypropyl)thiamine diphosphate + CO2 (R10996, EC 1.2.4.4). Catalysed by 2-oxoisovalerate dehydrogenase E1 component subunit alpha: BHY08_04495; 2-oxoisovalerate dehydrogenase E1 component subunit beta: BHY08_04500.
* 2-(alpha-Hydroxypropyl)thiamine diphosphate <=> Enzyme N6-(S-propyldihydrolipoyl)lysine. 2-(alpha-Hydroxypropyl)thiamine diphosphate + Enzyme N6-(lipoyl)lysine <=> Enzyme N6-(S-propyldihydrolipoyl)lysine + Thiamin diphosphate (R10997, EC 1.2.4.4). Catalysed by 2-oxoisovalerate dehydrogenase E1 component subunit alpha: BHY08_04495; 2-oxoisovalerate dehydrogenase E1 component subunit beta: BHY08_04500.
* (S)-3-Methyl-2-oxopentanoic acid <=> [Dihydrolipoyllysine-residue (2-methylpropanoyl)transferase] S-(2-methylbutanoyl)dihydrolipoyllysine. (S)-3-Methyl-2-oxopentanoic acid + Enzyme N6-(lipoyl)lysine <=> [Dihydrolipoyllysine-residue (2-methylpropanoyl)transferase] S-(2-methylbutanoyl)dihydrolipoyllysine + CO2 (R04225, EC 1.2.4.4). Catalysed by 2-oxoisovalerate dehydrogenase E1 component subunit alpha: BHY08_04495; 2-oxoisovalerate dehydrogenase E1 component subunit beta: BHY08_04500.
* (S)-2-Methylbutanoyl-CoA <=> [Dihydrolipoyllysine-residue (2-methylpropanoyl)transferase] S-(2-methylbutanoyl)dihydrolipoyllysine. (S)-2-Methylbutanoyl-CoA + Enzyme N6-(dihydrolipoyl)lysine <=> CoA + [Dihydrolipoyllysine-residue (2-methylpropanoyl)transferase] S-(2-methylbutanoyl)dihydrolipoyllysine (R03174, EC 2.3.1.168). Catalysed by 2-oxoisovalerate dehydrogenase E2 component (dihydrolipoyl transacylase): BHY08_04505.
* D-Fructose 1-phosphate <=> Glycerone phosphate. D-Fructose 1-phosphate <=> Glycerone phosphate + D-Glyceraldehyde (R02568, EC 4.1.2.13). Catalysed by fructose-bisphosphate aldolase, class I: BHY08_07095; fructose-bisphosphate aldolase, class II: BHY08_03715.
* D-Fructose 1-phosphate <=> D-Fructose 1,6-bisphosphate. ATP + D-Fructose 1-phosphate <=> ADP + D-Fructose 1,6-bisphosphate (R13203, EC 2.7.1.56). Catalysed by 1-phosphofructokinase: BHY08_01025.
* D-Mannose <=> D-Mannose 6-phosphate. Protein N(pi)-phospho-L-histidine + D-Mannose <=> Protein histidine + D-Mannose 6-phosphate (R02630, EC 2.7.1.191). Catalysed by mannose PTS system EIIA component: BHY08_09930; mannose PTS system EIIAB component: BHY08_06865, BHY08_06870; mannose PTS system EIIC component: BHY08_06860; mannose PTS system EIID component: BHY08_06855, BHY08_09915.
* D-Fructose <=> D-Fructose 1-phosphate. Protein N(pi)-phospho-L-histidine + D-Fructose <=> Protein histidine + D-Fructose 1-phosphate (R03232, EC 2.7.1.202). Catalysed by fructose PTS system EIIBC or EIIC component: BHY08_01030.
* alpha-D-Glucose <=> beta-D-Glucose (R01602, EC 5.1.3.3). Catalysed by aldose 1-epimerase: BHY08_03155.
* beta-D-Glucose <=> beta-D-Glucose 6-phosphate. ATP + beta-D-Glucose <=> ADP + beta-D-Glucose 6-phosphate (R01600, EC 2.7.1.2). Catalysed by glucokinase: BHY08_05790.
* alpha-D-Glucose 6-phosphate <=> alpha-D-Glucose. Protein N(pi)-phospho-L-histidine + D-Glucose <=> Protein histidine + alpha-D-Glucose 6-phosphate (R02738, EC 2.7.1.199). Catalysed by sugar PTS system EIIA component: BHY08_07435; glucose PTS system EIICB or EIICBA component: BHY08_07440.
* CTP <=> CMP. CTP + H2O <=> CMP + Diphosphate (R00515, EC 3.6.1.-). Catalysed by nucleoside triphosphate pyrophosphatase: BHY08_08945.
* Cytidine <=> Uridine. Cytidine + H2O <=> Uridine + Ammonia (R01878, EC 3.5.4.5). Catalysed by cytidine deaminase: BHY08_00140, BHY08_01360.
* Cytidine <=> Cytosine. Cytidine + Orthophosphate <=> Cytosine + alpha-D-Ribose 1-phosphate (R02296, EC 2.4.2.2). Catalysed by pyrimidine-nucleoside phosphorylase: deoA.
* CMP <=> Cytidine. ATP + Cytidine <=> ADP + CMP (R00513, EC 2.7.1.48). Catalysed by uridine kinase: BHY08_06800.
* CMP <=> Cytidine. UTP + Cytidine <=> UDP + CMP (R00516). Catalysed by uridine kinase: BHY08_06800.
* CMP <=> Cytidine. GTP + Cytidine <=> GDP + CMP (R00517, EC 2.7.1.48). Catalysed by uridine kinase: BHY08_06800.
* CMP <=> Cytidine. dATP + Cytidine <=> dADP + CMP (R01548). Catalysed by uridine kinase: BHY08_06800.
* CMP <=> Cytidine. dGTP + Cytidine <=> dGDP + CMP (R02091). Catalysed by uridine kinase: BHY08_06800.
* CMP <=> Cytidine. dCTP + Cytidine <=> dCDP + CMP (R02371). Catalysed by uridine kinase: BHY08_06800.
* CMP <=> Cytidine. dUTP + Cytidine <=> dUDP + CMP (R02372). Catalysed by uridine kinase: BHY08_06800.
* CDP <=> CMP. ATP + CMP <=> ADP + CDP (R00512, EC 2.7.4.25). Catalysed by CMP/dCMP kinase: BHY08_06190.
* dUDP <=> dUMP. ATP + dUMP <=> ADP + dUDP (R02098, EC 2.7.4.9). Catalysed by dTMP kinase: BHY08_06715.
* dUMP <=> dCMP. dCMP + H2O <=> dUMP + Ammonia (R01663, EC 3.5.4.12). Catalysed by dCMP deaminase: BHY08_03460.
* dUTP <=> UTP. UTP + Formate <=> dUTP + CO2 + H2O (R11635, EC 1.1.98.6). Catalysed by ribonucleoside-triphosphate reductase (formate): BHY08_02455.
* CTP <=> dCTP. CTP + Formate <=> dCTP + CO2 + H2O (R11636, EC 1.1.98.6). Catalysed by ribonucleoside-triphosphate reductase (formate): BHY08_02455.
* L-Serine <=> Dehydroalanine. L-Serine <=> Dehydroalanine + H2O (R00590, EC 4.3.1.17). Catalysed by L-serine dehydratase: BHY08_02430, BHY08_02435.
* L-Serine <=> 5,10-Methylenetetrahydromethanopterin. L-Serine + 5,6,7,8-Tetrahydromethanopterin <=> 5,10-Methylenetetrahydromethanopterin + Glycine + H2O (R09099, EC 2.1.2.1). Catalysed by glycine hydroxymethyltransferase: glyA.
* Hydroxyproline <=> L-1-Pyrroline-3-hydroxy-5-carboxylate. Hydroxyproline + NAD+ <=> L-1-Pyrroline-3-hydroxy-5-carboxylate + NADH + H+ (R03291, EC 1.5.1.2). Catalysed by pyrroline-5-carboxylate reductase: BHY08_05400.
* Hydroxyproline <=> L-1-Pyrroline-3-hydroxy-5-carboxylate. Hydroxyproline + NADP+ <=> L-1-Pyrroline-3-hydroxy-5-carboxylate + NADPH + H+ (R03293, EC 1.5.1.2). Catalysed by pyrroline-5-carboxylate reductase: BHY08_05400.
* alpha-D-Ribose 1-phosphate <=> D-Ribose 5-phosphate (R01057, EC 5.4.2.2, 5.4.2.7). Catalysed by phosphoglucomutase: BHY08_01800, BHY08_06130; phosphopentomutase: BHY08_00165.
* UMP <=> UTP. UTP + H2O <=> UMP + Diphosphate (R00662, EC 3.6.1.-). Catalysed by nucleoside triphosphate pyrophosphatase: BHY08_08945.
* UMP <=> Uracil. UMP + Diphosphate <=> Uracil + 5-Phospho-alpha-D-ribose 1-diphosphate (R00966, EC 2.4.2.9). Catalysed by uracil phosphoribosyltransferase: BHY08_07160; pyrimidine operon attenuation protein / uracil phosphoribosyltransferase: BHY08_05360.
* UMP <=> Uridine. UTP + Uridine <=> UDP + UMP (R00967). Catalysed by uridine kinase: BHY08_06800.
* UMP <=> Uridine. GTP + Uridine <=> GDP + UMP (R00968, EC 2.7.1.48). Catalysed by uridine kinase: BHY08_06800.
* UMP <=> Uridine. ITP + Uridine <=> IDP + UMP (R00970). Catalysed by uridine kinase: BHY08_06800.
* UMP <=> Uridine. dGTP + Uridine <=> dGDP + UMP (R01880). Catalysed by uridine kinase: BHY08_06800.
* UMP <=> Uridine. dTTP + Uridine <=> dTDP + UMP (R02097). Catalysed by uridine kinase: BHY08_06800.
* UMP <=> Uridine. dCTP + Uridine <=> dCDP + UMP (R02327). Catalysed by uridine kinase: BHY08_06800.
* UMP <=> Uridine. dUTP + Uridine <=> dUDP + UMP (R02332). Catalysed by uridine kinase: BHY08_06800.
* Thiamin diphosphate <=> Thiamin monophosphate. Thiamin diphosphate + H2O <=> Thiamin monophosphate + Orthophosphate (R00615, EC 3.6.1.-). Catalysed by ribosome biogenesis GTPase / thiamine phosphate phosphatase: BHY08_00770.
* Thiamin diphosphate <=> Thiamin triphosphate. Thiamin diphosphate + ADP <=> Thiamin triphosphate + AMP (R11319, EC 2.7.4.3). Catalysed by adenylate kinase: BHY08_10135.
* Inositol 1-phosphate <=> myo-Inositol. Inositol 1-phosphate + H2O <=> myo-Inositol + Orthophosphate (R01185, EC 3.1.3.25). Catalysed by myo-inositol-1(or 4)-monophosphatase: BHY08_04910.
* myo-Inositol <=> 2,4,6/3,5-Pentahydroxycyclohexanone. myo-Inositol + NAD+ <=> 2,4,6/3,5-Pentahydroxycyclohexanone + NADH + H+ (R01183, EC 1.1.1.18). Catalysed by myo-inositol 2-dehydrogenase / D-chiro-inositol 1-dehydrogenase: BHY08_01340, BHY08_02845.
* 2,4,6/3,5-Pentahydroxycyclohexanone <=> 3D-3,5/4-Trihydroxycyclohexane-1,2-dione. 2,4,6/3,5-Pentahydroxycyclohexanone <=> 3D-3,5/4-Trihydroxycyclohexane-1,2-dione + H2O (R02782, EC 4.2.1.44). Catalysed by inosose dehydratase: BHY08_01330.
* 3D-3,5/4-Trihydroxycyclohexane-1,2-dione <=> 5-Deoxy-D-glucuronate. 3D-3,5/4-Trihydroxycyclohexane-1,2-dione + H2O <=> 5-Deoxy-D-glucuronate (R08603, EC 3.7.1.22). Catalysed by 3D-(3,5/4)-trihydroxycyclohexane-1,2-dione acylhydrolase (decyclizing): BHY08_01325.
* 5-Deoxy-D-glucuronate <=> 2-Deoxy-5-keto-D-gluconic acid (R08503, EC 5.3.1.30). Catalysed by 5-deoxy-glucuronate isomerase: BHY08_01315.
* Links Ubiquinol and Ubiquinone. 2 Ubiquinol + Oxygen + 4 H+ <=> 2 Ubiquinone + 2 H2O + 4 H+ (R11325, EC 7.1.1.7). Catalysed by cytochrome bd ubiquinol oxidase subunit I: BHY08_00600; cytochrome bd ubiquinol oxidase subunit II: BHY08_00605.
* meso-2,6-Diaminoheptanedioate <=> UDP-N-acetylmuramoyl-L-alanyl-gamma-D-glutamyl-meso-2,6-diaminopimelate. ATP + UDP-N-acetylmuramoyl-L-alanyl-D-glutamate + meso-2,6-Diaminoheptanedioate <=> ADP + Orthophosphate + UDP-N-acetylmuramoyl-L-alanyl-gamma-D-glutamyl-meso-2,6-diaminopimelate (R02788, EC 6.3.2.13). Catalysed by UDP-N-acetylmuramoyl-L-alanyl-D-glutamate--2,6-diaminopimelate ligase: BHY08_05245.
* UDP-N-acetylmuramoyl-L-alanyl-gamma-D-glutamyl-meso-2,6-diaminopimelate <=> UDP-N-acetylmuramoyl-L-alanyl-D-glutamyl-6-carboxy-L-lysyl-D-alanyl-D-alanine. ATP + UDP-N-acetylmuramoyl-L-alanyl-gamma-D-glutamyl-meso-2,6-diaminopimelate + D-Alanyl-D-alanine <=> ADP + Orthophosphate + UDP-N-acetylmuramoyl-L-alanyl-D-glutamyl-6-carboxy-L-lysyl-D-alanyl-D-alanine (R04617, EC 6.3.2.10). Catalysed by UDP-N-acetylmuramoyl-tripeptide--D-alanyl-D-alanine ligase: BHY08_00695.
* UDP-N-acetylmuramoyl-L-alanyl-D-glutamyl-6-carboxy-L-lysyl-D-alanyl-D-alanine <=> Undecaprenyl-diphospho-N-acetylmuramoyl-L-alanyl-D-glutamyl-meso-2,6-diaminopimeloyl-D-alanyl-D-alanine. UDP-N-acetylmuramoyl-L-alanyl-D-glutamyl-6-carboxy-L-lysyl-D-alanyl-D-alanine + di-trans,poly-cis-Undecaprenyl phosphate <=> UMP + Undecaprenyl-diphospho-N-acetylmuramoyl-L-alanyl-D-glutamyl-meso-2,6-diaminopimeloyl-D-alanyl-D-alanine (R05630, EC 2.7.8.13). Catalysed by phospho-N-acetylmuramoyl-pentapeptide-transferase: BHY08_02705.
* Undecaprenyl-diphospho-N-acetylmuramoyl-L-alanyl-D-glutamyl-meso-2,6-diaminopimeloyl-D-alanyl-D-alanine <=> Undecaprenyl-diphospho-N-acetylmuramoyl-(N-acetylglucosamine)-L-alanyl-D-glutamyl-meso-2,6-diaminopimeloyl-D-alanyl-D-alanine. Undecaprenyl-diphospho-N-acetylmuramoyl-L-alanyl-D-glutamyl-meso-2,6-diaminopimeloyl-D-alanyl-D-alanine + UDP-N-acetyl-alpha-D-glucosamine <=> Undecaprenyl-diphospho-N-acetylmuramoyl-(N-acetylglucosamine)-L-alanyl-D-glutamyl-meso-2,6-diaminopimeloyl-D-alanyl-D-alanine + UDP (R05032, EC 2.4.1.227). Catalysed by UDP-N-acetylglucosamine--N-acetylmuramyl-(pentapeptide) pyrophosphoryl-undecaprenol N-acetylglucosamine transferase: BHY08_02715.
* Sucrose <=> D-Glucose + D-Fructose. Sucrose + H2O <=> D-Fructose + D-Glucose (R00801, EC 3.2.1.26). Catalysed by beta-fructofuranosidase: BHY08_02235, BHY08_04200.
* alpha,alpha'-Trehalose 6-phosphate <=> D-Glucose. H2O + alpha,alpha'-Trehalose 6-phosphate <=> D-Glucose + D-Glucose 6-phosphate (R00837, EC 3.2.1.93). Catalysed by trehalose-6-phosphate hydrolase: BHY08_08335.
* D-Glucuronolactone <=> D-Glucarate. D-Glucuronolactone + NAD+ + 2 H2O <=> D-Glucarate + NADH + H+ (R02957, EC 1.2.1.3). Catalysed by aldehyde dehydrogenase (NAD+): BHY08_01060, BHY08_03710.
* Indole-3-acetaldehyde <=> Indole-3-acetate. Indole-3-acetaldehyde + NAD+ + H2O <=> Indole-3-acetate + NADH + H+ (R02678, EC 1.2.1.3). Catalysed by aldehyde dehydrogenase (NAD+): BHY08_01060, BHY08_03710.
* (Indol-3-yl)acetamide <=> Indole-3-acetate. (Indol-3-yl)acetamide + H2O <=> Indole-3-acetate + Ammonia (R03096, EC 3.5.1.4). Catalysed by amidase: BHY08_06505.
* Nicotinate D-ribonucleotide <=> Nicotinate. Nicotinate D-ribonucleotide + Diphosphate + ADP + Orthophosphate <=> Nicotinate + 5-Phospho-alpha-D-ribose 1-diphosphate + ATP + H2O + H+ (R01724, EC 6.3.4.21). Catalysed by nicotinate phosphoribosyltransferase: BHY08_08860.
* Nicotinate D-ribonucleoside <=> Nicotinate. Nicotinate D-ribonucleoside + Orthophosphate <=> Nicotinate + alpha-D-Ribose 1-phosphate + H+ (R02295, EC 2.4.2.1). Catalysed by purine-nucleoside phosphorylase: BHY08_00170; purine-nucleoside phosphorylase: BHY08_00175.
* NAD+ <=> NADP+. ATP + NAD+ <=> ADP + NADP+ (R00104, EC 2.7.1.23). Catalysed by NAD+ kinase: BHY08_08395.
* NAD+ <=> Nicotinamide. NAD+ + Histone N6-acetyl-L-lysine + H2O <=> Nicotinamide + Histone-L-lysine + O-Acetyl-ADP-ribose + H+ (R10633, EC 2.3.1.286). Catalysed by NAD-dependent protein deacetylase/lipoamidase: BHY08_00340.
* NAD+ <=> Nicotinamide. NAD+ + Protein N6-acetyl-L-lysine + H2O <=> Nicotinamide + Protein lysine + O-Acetyl-ADP-ribose + H+ (R10634, EC 2.3.1.286). Catalysed by NAD-dependent protein deacetylase/lipoamidase: BHY08_00340.
* dGDP <=> dGTP. dGTP + Pyruvate <=> dGDP + Phosphoenolpyruvate (R01858, EC 2.7.1.40). Catalysed by pyruvate kinase: BHY08_06265.
* dGDP <=> dGMP. ATP + dGMP <=> ADP + dGDP (R02090, EC 2.7.4.8). Catalysed by guanylate kinase: BHY08_00730.
* dCDP <=> dCMP. ATP + dCMP <=> ADP + dCDP (R01665, EC 2.7.4.25). Catalysed by CMP/dCMP kinase: BHY08_06190.
